Generated from BioCyc Pathway/Genome Database (bernardnguyen/RetSynth): chitobiose degradation
Organism: an organism or community that the file does not name
10 reactions and 2 genes.

1. chitooligosaccharide deacetylase (RXN0-7001), EC 3.5.1.105
   N,N'-diacetylchitobiose 6'-phosphate + H2O → N-monoacetylchitobiose 6'-phosphate + acetate  (CCO-CYTOSOL)
   Genes: b1733

2. RXN0-7002-CPD0-2501/WATER//CPD-16167/CPD-12538.37., EC 3.2.1.86
   N-monoacetylchitobiose 6'-phosphate + H2O → N-acetyl-beta-D-glucosamine 6-phosphate + alpha-D-glucosamine  (CCO-CYTOSOL)
   Genes: b1734

3. RXN0-7002-CPD0-2501/WATER//CPD-16167/CPD-12539.37., EC 3.2.1.86
   N-monoacetylchitobiose 6'-phosphate + H2O → N-acetyl-beta-D-glucosamine 6-phosphate + beta-D-glucosamine  (CCO-CYTOSOL)
   Genes: b1734

4. RXN0-7002-CPD0-2501/WATER//CPD-16167/GLUCOSAMINE.39., EC 3.2.1.86
   N-monoacetylchitobiose 6'-phosphate + H2O → N-acetyl-beta-D-glucosamine 6-phosphate + D-glucosamine  (CCO-CYTOSOL)
   Genes: b1734

5. RXN0-7002-CPD0-2501/WATER//CPD-16168/CPD-12538.37., EC 3.2.1.86
   N-monoacetylchitobiose 6'-phosphate + H2O → N-acetyl-alpha-D-glucosamine 6-phosphate + alpha-D-glucosamine  (CCO-CYTOSOL)
   Genes: b1734

6. RXN0-7002-CPD0-2501/WATER//CPD-16168/CPD-12539.37., EC 3.2.1.86
   N-monoacetylchitobiose 6'-phosphate + H2O → N-acetyl-alpha-D-glucosamine 6-phosphate + beta-D-glucosamine  (CCO-CYTOSOL)
   Genes: b1734

7. RXN0-7002-CPD0-2501/WATER//CPD-16168/GLUCOSAMINE.39., EC 3.2.1.86
   N-monoacetylchitobiose 6'-phosphate + H2O → N-acetyl-alpha-D-glucosamine 6-phosphate + D-glucosamine  (CCO-CYTOSOL)
   Genes: b1734

8. RXN0-7002-CPD0-2501/WATER//N-ACETYL-D-GLUCOSAMINE-6-P/CPD-12538.54., EC 3.2.1.86
   N-monoacetylchitobiose 6'-phosphate + H2O → N-acetyl-D-glucosamine 6-phosphate + alpha-D-glucosamine  (CCO-CYTOSOL)
   Genes: b1734

9. RXN0-7002-CPD0-2501/WATER//N-ACETYL-D-GLUCOSAMINE-6-P/CPD-12539.54., EC 3.2.1.86
   N-monoacetylchitobiose 6'-phosphate + H2O → N-acetyl-D-glucosamine 6-phosphate + beta-D-glucosamine  (CCO-CYTOSOL)
   Genes: b1734

10. RXN0-7002, EC 3.2.1.86
   N-monoacetylchitobiose 6'-phosphate + H2O → N-acetyl-D-glucosamine 6-phosphate + D-glucosamine  (CCO-CYTOSOL)
   Genes: b1734

Genes: b1733, b1734